# Carbon fixation pathways in prokaryotes - Leptolyngbya sp. BL0902
KEGG pathway lepb00720
Organism: Leptolyngbya sp. BL0902 (Prokaryotes > Bacteria > Cyanobacteriota > Leptolyngbya)
Projected from a reference pathway through KEGG orthologs, so not all of it need apply to this organism.
Only part of this genome's gene assignments is listed here.
Class: Metabolism > Energy metabolism

Carbon fixation is an important pathway for autotrophs living in various environments. Plants and cyanobacteria fix CO2 as organic compounds using solar energy mainly by the reductive pentose phosphate cycle (also called Calvin cycle, Calvin-Benson cycle, or Calvin-Benson-Bassham cycle). There are, at least, five additional carbon fixation pathways known to exist in autotrophic bacteria and archaea, which differ in reducing compounds, energy source, and oxygen sensitivity of enzymes. (i) The reductive citric acid cycle (Arnon-Buchanan cycle) is found in microaerophiles and anaerobes, such as green sulfur bacteria. In one complete turn of this cycle, four molecules of CO2 are fixed by the enzymes that are sensitive to oxygen, resulting in the production of one molecule of oxaloacetate, which is itself an intermediate of the cycle. (ii) The reductive acetyl-CoA pathway (Wood-Ljungdahl pathway) is found in strictly anaerobic bacteria and archaea (Proteobacteria, Planctomycetes, Spirochaetes, and Euryarchaeota), some of which are methane-forming. A bifunctional enzyme, carbon monoxide dehydrogenase/acetyl-CoA synthase, catalyzes the reactions from CO2 to CO and from CO2 to a methyl group, and then to generate acetyl-CoA. (iii) The 3-hydroxypropionate bicycle is found in some green non-sulphur bacteria of the family Chloroflexaceae. In one complete turn of this bicycle, three molecules of bicarbonate are converted into one molecule of pyruvate. In addition, this bicycle provides the secondary benefit of useful intermediates for biosynthesis: acetyl-CoA, glyoxylate, and succinyl-CoA. (iv) The hydroxypropionate-hydroxybutyrate cycle is found in aerobic Crenarchaeota, Acidianus, Metallosphaera, and Sulfolobales. Some of the intermediates and the carboxylation reactions are the same as in the 3-hydroxypropionate bicycle. One complete turn of this cycle generates two molecules of acetyl-CoA, one of which is reutilized in the the cycle and the other is removed for cell material biosynthesis. (v) The dicarboxylate-hydroxybutyrate cycle was named after its intermediates: succinate (a kind of dicarboxylate) and hydroxybutyrate. This cycle has been found only in Ignicoccus hospitals, a strictly anaerobic hyperthermophilic archaea. Recent genome study suggests that this cycle may exist in Desulfurococcales (to which Ignicoccus belongs) and Thermoproteales (a taxon close to the origin of archaea). The first half of the cycle, from acetyl-CoA to succinate-CoA, corresponds to the reductive citric acid cycle and the latter half of the cycle, from succinate-CoA to two molecules of acetyl-CoA, corresponds to the hydroxypropionate-hydroxybutyrate cycle.

## Reactions
* Acetyl-CoA => Malonyl-CoA. ATP + Acetyl-CoA + HCO3- <=> ADP + Orthophosphate + Malonyl-CoA (R00742, EC 6.4.1.2). Catalysed by acetyl-CoA carboxylase biotin carboxyl carrier protein: GFS31_13770.
* Fumarate <=> (S)-Malate. (S)-Malate <=> Fumarate + H2O (R01082, EC 4.2.1.2). Catalysed by fumarate hydratase, class II: GFS31_02070.
* Pyruvate => Phosphoenolpyruvate. ATP + Pyruvate + H2O <=> AMP + Phosphoenolpyruvate + Orthophosphate (R00199, EC 2.7.9.2). Catalysed by pyruvate, water dikinase: GFS31_18790, GFS31_38280.
* 2-Oxoglutarate => Isocitrate. Isocitrate + NADP+ <=> 2-Oxoglutarate + CO2 + NADPH + H+ (R00267, EC 1.1.1.42). Catalysed by isocitrate dehydrogenase: GFS31_37440.
* Acetate => Acetyl-CoA. ATP + Acetate + CoA <=> AMP + Diphosphate + Acetyl-CoA (R00235, EC 6.2.1.1). Catalysed by acetyl-CoA synthetase: GFS31_40150.
